One subsystem of L_lactis_3A (DriesClose/Validation-PaRMMoSaHN), a genome-scale metabolic model of an organism or community that the file does not name: 4 reactions and 2 genes.

reaction | equation | compartment | EC | gene rule | PMID
3-aminopropanal:NAD+ oxidoreductase | 2 H+ + NADH + beta-Alanine ⇌ H2O + NAD + 3-Aminopropanal | cytosol | 1.2.1.3, 1.1.1.70 | EABAIN_11850 | -
putrescine:2-oxoglutarate aminotransferase | 2-Oxoglutarate + Putrescine → L-Glutamate + 4-Aminobutanal | cytosol | 2.6.1.82 | EABAIN_04320 | -
4-aminobutanal:NAD+ 1-oxidoreductase | H2O + NAD + 4-Aminobutanal → 2 H+ + NADH + GABA | cytosol | 1.2.1.3, 1.1.1.70 | EABAIN_11850 | -
rxn05118 | 4-Aminobutanal ⇌ H2O + 1-Pyrroline | cytosol | 2.6.1.82 | EABAIN_04320 | -

Subsystem: putrescine degradation I